MGYG000316505.gff (ParkinsonLab/ChickenGIT_modeling): long-chain fatty acid activation
Organism: an organism or community that the file does not name
33 reactions.

1. Butanoate:CoA ligase (AMP-forming) (rxn00873_c0), EC 6.2.1.3
   ATP + CoA + Butyrate => PPi + H+ + AMP + Butyryl-CoA  (cytosol)

2. Palmitate:CoA ligase (AMP-forming) (rxn00947_c0), EC 6.2.1.3
   ATP + CoA + Palmitate => PPi + H+ + AMP + Palmitoyl-CoA  (cytosol)

3. FACOAL140(ISO) (rxn05247_c0), EC 6.2.1.3
   ATP + CoA + fa1 => PPi + AMP + fa1coa  (cytosol)

4. FACOAL150(anteiso) (rxn05248_c0), EC 6.2.1.3
   ATP + CoA + fa4 => PPi + AMP + fa4coa  (cytosol)

5. FACOAL150(ISO) (rxn05249_c0), EC 6.2.1.3
   ATP + CoA + fa3 => PPi + AMP + fa3coa  (cytosol)

6. FACOAL160(ISO) (rxn05250_c0), EC 6.2.1.3
   ATP + CoA + fa6 => PPi + AMP + fa6coa  (cytosol)

7. FACOAL170(anteiso) (rxn05251_c0), EC 6.2.1.3
   ATP + CoA + fa12 => PPi + AMP + fa12coa  (cytosol)

8. FACOAL170(ISO) (rxn05252_c0), EC 6.2.1.3
   ATP + CoA + fa11 => PPi + AMP + fa11coa  (cytosol)

9. acyl-coenzyme A ligase (rxn05736_c0), EC 6.2.1.3
   ATP + CoA + Myristic acid => PPi + H+ + AMP + Myristoyl-CoA  (cytosol)

10. fatty-acid-CoA ligase (decanoate transport via vectoral Co-A coupling) (rxn08448_c0), EC 6.2.1.3
   ATP [cytosol] + CoA [cytosol] + H+ [extracellular space] + Decanoate [extracellular space] => PPi [cytosol] + 2 H+ [cytosol] + AMP [cytosol] + Decanoyl-CoA [cytosol]

11. fatty-acid-CoA ligase (dodecanoate transport via vectoral Co-A coupling) (rxn08449_c0), EC 6.2.1.3
   ATP [cytosol] + CoA [cytosol] + H+ [extracellular space] + ddca [extracellular space] => PPi [cytosol] + 2 H+ [cytosol] + AMP [cytosol] + Lauroyl-CoA [cytosol]

12. fatty-acid-CoA ligase (tetradecanoate transport via vectoral Co-A coupling) (rxn08450_c0), EC 6.2.1.3
   ATP [cytosol] + CoA [cytosol] + H+ [extracellular space] + Myristic acid [extracellular space] => PPi [cytosol] + 2 H+ [cytosol] + AMP [cytosol] + Myristoyl-CoA [cytosol]

13. fatty-acid-CoA ligase (tetradecenoate transport via vectoral Co-A coupling) (rxn08451_c0), EC 6.2.1.3
   ATP [cytosol] + CoA [cytosol] + H+ [extracellular space] + tetradecenoate [extracellular space] => PPi [cytosol] + H+ [cytosol] + AMP [cytosol] + Tetradecenoyl-CoA [cytosol]

14. fatty-acid-CoA ligase (hexadecanoate transport via vectoral Co-A coupling) (rxn08452_c0), EC 6.2.1.3
   ATP [cytosol] + CoA [cytosol] + H+ [extracellular space] + Palmitate [extracellular space] => PPi [cytosol] + 2 H+ [cytosol] + AMP [cytosol] + Palmitoyl-CoA [cytosol]

15. fatty-acid-CoA ligase (hexadecenoate transport via vectoral Co-A coupling) (rxn08453_c0), EC 6.2.1.3
   ATP [cytosol] + CoA [cytosol] + H+ [extracellular space] + hexadecenoate [extracellular space] => PPi [cytosol] + H+ [cytosol] + AMP [cytosol] + Hexadecenoyl-CoA [cytosol]

16. fatty-acid-CoA ligase (octadecanoate transport via vectoral Co-A coupling) (rxn08454_c0), EC 6.2.1.3
   ATP [cytosol] + CoA [cytosol] + H+ [extracellular space] + ocdca [extracellular space] => PPi [cytosol] + 2 H+ [cytosol] + AMP [cytosol] + strcoa [cytosol]

17. fatty-acid-CoA ligase (octadecenoate transport via vectoral Co-A coupling) (rxn08455_c0), EC 6.2.1.3
   ATP [cytosol] + CoA [cytosol] + H+ [extracellular space] + octadecenoate [extracellular space] => PPi [cytosol] + H+ [cytosol] + AMP [cytosol] + Octadecenoyl-CoA [cytosol]

18. fatty-acid-CoA ligase (hexanoate transport via vectoral Co-A coupling) (rxn08456_c0), EC 6.2.1.3
   ATP [cytosol] + CoA [cytosol] + H+ [extracellular space] + Hexanoate [extracellular space] => PPi [cytosol] + 2 H+ [cytosol] + AMP [cytosol] + Hexanoyl-CoA [cytosol]

19. fatty-acid-CoA ligase (octanoate transport via vectoral Co-A coupling) (rxn08457_c0), EC 6.2.1.3
   ATP [cytosol] + CoA [cytosol] + H+ [extracellular space] + octanoate [extracellular space] => PPi [cytosol] + 2 H+ [cytosol] + AMP [cytosol] + Octanoyl-CoA [cytosol]

20. octanoyl-CoA ligase (rxn09444_c0), EC 6.2.1.3
   ATP + CoA + octanoate => PPi + H+ + AMP + Octanoyl-CoA  (cytosol)

21. fatty-acid--CoA ligase (octadecynoate) (rxn09447_c0), EC 6.2.1.3
   ATP + CoA + octadecynoate => PPi + AMP + Octadecynoyl-CoA  (cytosol)

22. acyl-coenzyme A ligase (rxn09449_c0), EC 6.2.1.3
   ATP + CoA + ocdca => PPi + H+ + AMP + strcoa  (cytosol)

23. acyl-coenzyme A ligase (rxn09452_c0), EC 6.2.1.3
   ATP + CoA + ddca => PPi + H+ + AMP + Lauroyl-CoA  (cytosol)

24. fatty-acid--CoA ligase (decanoate), peroxisomal (rxn09453_c0), EC 6.2.1.3
   ATP + CoA + Decanoate => PPi + H+ + AMP + Decanoyl-CoA  (cytosol)

25. fatty-acid--CoA ligase (Iso-C16:1) (rxn10019_c0), EC 6.2.1.3
   ATP + CoA + Fatty acid (Iso-C16:1) <=> PPi + H+ + AMP + Iso-C16:1 CoA  (cytosol)

26. fatty-acid--CoA ligase (anteiso-C17:1) (rxn10020_c0), EC 6.2.1.3
   ATP + CoA + Fatty acid (Anteiso-C17:1) <=> PPi + H+ + AMP + Anteiso-C17:1 CoA  (cytosol)

27. fatty-acid--CoA ligase (Iso-C17:1) (rxn10021_c0), EC 6.2.1.3
   ATP + CoA + Fatty acid (Iso-C17:1) <=> PPi + H+ + AMP + Iso-C17:1 CoA  (cytosol)

28. fatty-acid--CoA ligase (Iso-C14:0) (rxn10404_c0), EC 6.2.1.3
   ATP + CoA + fa1 => PPi + AMP + Iso-C14:0 CoA  (cytosol)

29. fatty-acid--CoA ligase (anteiso-C15:0) (rxn10405_c0), EC 6.2.1.3
   ATP + CoA + fa4 => PPi + AMP + Anteiso-C15:0 CoA  (cytosol)

30. fatty-acid--CoA ligase (Iso-C15:0) (rxn10406_c0), EC 6.2.1.3
   ATP + CoA + fa3 => PPi + AMP + Iso-C15:0 CoA  (cytosol)

31. fatty-acid--CoA ligase (Iso-C16:0) (rxn10407_c0), EC 6.2.1.3
   ATP + CoA + fa6 => PPi + AMP + Iso-C16:0 CoA  (cytosol)

32. fatty-acid--CoA ligase (Iso-C17:0) (rxn10409_c0), EC 6.2.1.3
   ATP + CoA + fa11 => PPi + AMP + Iso-C17:0 CoA  (cytosol)

33. acyl coa transferase (c18:1(c9)) (rxn12282_c0), EC 6.2.1.3
   ATP + CoA + Oleate => PPi + H+ + AMP + cis-octadec-9-enoyl-coa  (cytosol)